Pyrimidine metabolism in Firmicutes bacterium CAG:124 (metagenomic species pangenome msp_0205)
Subsystem of Gut microbiome atlas model msp_0205, a genome-scale metabolic model of Firmicutes bacterium CAG:124 (metagenomic species pangenome msp_0205). It holds 51 reactions.
The model file names no subsystems; reactions are grouped by the subsystem or pathway that their identifiers have in BiGG, VMH, KEGG or MetaCyc, so a group may be only a fragment of its pathway.

1. UDPglucose pyrophosphohydrolase, EC 3.6.1.8, 3.6.1.9, 3.6.1.45
   H2O + UDP-glucose => Glucose-1-phosphate + UMP  (cytosol)

2. ATP:nucleoside-phosphate phosphotransferase, EC 2.7.4.4, 2.7.4.14, 2.7.4.22, 2.7.4.-
   ATP + UMP <=> ADP + UDP  (cytosol)

3. Uridine 5'-monophosphate phosphohydrolase, EC 3.1.3.5, 3.1.3.5
   H2O + UMP => Phosphate + H+ + Uridine  (cytosol)

4. ATP:uridine 5'-phosphotransferase, EC 2.7.1.48
   ATP + Uridine => ADP + UMP  (cytosol)

5. UTP:uridine 5'-phosphotransferase, EC 2.7.1.48
   UTP + Uridine => UDP + UMP  (cytosol)

6. GTP:uridine 5'-phosphotransferase, EC 2.7.1.48
   GTP + Uridine => GDP + UMP  (cytosol)

7. ITP:uridine 5'-phosphotransferase, EC 2.7.1.48
   ITP + Uridine => IDP + UMP  (cytosol)

8. Uridine:orthophosphate ribosyltransferase, EC 2.4.2.2, 2.4.2.3
   Phosphate + H+ + Uridine <=> Uracil + Ribose 1-phosphate  (cytosol)

9. UMP:pyrophosphate phosphoribosyltransferase, EC 2.4.2.9
   Uracil + PRPP => PPi + UMP  (cytosol)

10. Uracil hydro-lyase (adding D-ribose 5-phosphate), EC 4.2.1.70
   Uracil + ribose-5-phosphate => H2O + Pseudouridine 5'-phosphate  (cytosol)

11. deoxyuridine:orthophosphate 2-deoxy-D-ribosyltransferase, EC 2.4.2.1, 2.4.2.4, 2.4.2.23, 2.4.2.2
   Phosphate + H+ + Deoxyuridine <=> Uracil + deoxyribose-1-phosphate  (cytosol)

12. Thymidine:orthophosphate deoxyribosyltransferase, EC 2.4.2.4
   Phosphate + H+ + Thymidine <=> Thymine + deoxyribose-1-phosphate  (cytosol)

13. Cytidine:orthophosphate alpha-D-ribosyltransferase, EC 2.4.2.2
   Phosphate + H+ + Cytidine <=> Cytosine + Ribose 1-phosphate  (cytosol)

14. Cytidine-5'-monophosphate phosphoribo(deoxyribo)hydrolase, EC 3.2.2.10
   H2O + CMP <=> ribose-5-phosphate + Cytosine  (cytosol)

15. dGTP:uridine 5'-phosphotransferase, EC 2.7.1.48
   dGTP + Uridine => UMP + dGDP  (cytosol)

16. dUTP:uridine 5'-phosphotransferase, EC 2.7.1.48
   Uridine + dUTP => UMP + dUDP  (cytosol)

17. ATP:dTMP phosphotransferase, EC 2.7.4.4, 2.7.4.9
   ATP + dUMP <=> ADP + dUDP  (cytosol)

18. Cytidine-5'-monophosphate phosphohydrolase, EC 3.1.3.5, 3.1.3.5
   H2O + CMP => Phosphate + H+ + Cytidine  (cytosol)

19. ATP:cytidine 5'-phosphotransferase, EC 2.7.1.48
   ATP + Cytidine => ADP + CMP  (cytosol)

20. UTP:cytidine 5'-phosphotransferase, EC 2.7.1.48
   UTP + Cytidine => UDP + CMP  (cytosol)

21. GTP:cytidine 5'-phosphotransferase, EC 2.7.1.48
   GTP + Cytidine => GDP + CMP  (cytosol)

22. ITP:cytidine 5'-phosphotransferase, EC 2.7.1.48
   ITP + Cytidine => CMP + IDP  (cytosol)

23. Cytidine aminohydrolase, EC 3.5.4.5
   H2O + H+ + Cytidine => NH3 + Uridine  (cytosol)

24. dGTP:cytidine 5'-phosphotransferase, EC 2.7.1.48
   dGTP + Cytidine => CMP + dGDP  (cytosol)

25. dUTP:cytidine 5'-phosphotransferase, EC 2.7.1.48
   dUTP + Cytidine => CMP + dUDP  (cytosol)

26. ATP:CMP phosphotransferase, EC 2.7.4.14
   ATP + CMP <=> ADP + CDP  (cytosol)

27. UTP:ammonia ligase(ADP-forming), EC 6.3.4.2
   ATP + NH3 + UTP <=> ADP + Phosphate + CTP + 2 H+  (cytosol)

28. CTP pyrophosphohydrolase, EC 3.6.1.8
   H2O + CTP => PPi + CMP  (cytosol)

29. UTP:ammonia ligase(ADP-forming), EC 6.3.4.2
   H2O + ATP + L-Glutamine + UTP => ADP + Phosphate + L-Glutamate + CTP + 2 H+  (cytosol)

30. Carbon-dioxide:L-glutamine amido-ligase (ADP-forming,, EC 6.3.5.5
   H2O + 2 ATP + L-Glutamine + H2CO3 => 2 ADP + Phosphate + L-Glutamate + H+ + Carbamoylphosphate  (cytosol)

31. Carbamoyl-phosphate:L-aspartate carbamoyltransferase, EC 2.1.3.2
   L-Aspartate + Carbamoylphosphate => Phosphate + 2 H+ + N-Carbamoyl-L-aspartate  (cytosol)

32. (S)-Dihydroorotate amidohydrolase, EC 3.5.2.3
   H2O + S-Dihydroorotate <=> H+ + N-Carbamoyl-L-aspartate  (cytosol)

33. Uridine triphosphate pyrophosphohydrolase, EC 3.6.1.8, 3.6.1.19
   H2O + UTP => PPi + UMP  (cytosol)

34. (S)-Dihydroorotate:(acceptor) oxidoreductase, EC 1.3.1.14, 1.3.99.11, 1.3.3.2
   NADH + H+ + Orotate => NAD + S-Dihydroorotate  (cytosol)

35. ATP:dTMP phosphotransferase, EC 2.7.4.12, 2.7.4.9
   ATP + dTMP <=> ADP + dTDP  (cytosol)

36. 5,6-Dihydrouracil amidohydrolase, EC 3.5.2.2
   H2O + Hydrouracil => H+ + 3-Ureidopropanoate  (cytosol)

37. N-Carbamoyl-beta-alanine amidohydrolase, EC 3.5.1.6
   H2O + 2 H+ + 3-Ureidopropanoate => CO2 + NH3 + beta-Alanine  (cytosol)

38. Deoxycytidine aminohydrolase, EC 3.5.4.14, 3.5.4.5
   H2O + H+ + Deoxycytidine => NH3 + Deoxyuridine  (cytosol)

39. ATP:deoxyuridine 5'-phosphotransferase, EC 2.7.1.21
   ATP + Deoxyuridine => ADP + dUMP  (cytosol)

40. 5'-nucleotidase (dUMP), EC 3.1.3.5, 3.1.3.5
   H2O + dUMP => Phosphate + H+ + Deoxyuridine  (cytosol)

41. 5,6-Dihydrothymine amidohydrolase, EC 3.5.2.2
   H2O + Dihydrothymine => H+ + 3-Ureidoisobutyrate  (cytosol)

42. 3-Ureidoisobutyrate amidohydrolase, EC 3.5.1.6
   H2O + 2 H+ + 3-Ureidoisobutyrate => CO2 + NH3 + 3-Aminoisobutanoate  (cytosol)

43. ATP:pseudouridine 5'-phosphotransferase, EC 2.7.1.83
   ATP + Pseudouridine => ADP + Pseudouridine 5'-phosphate  (cytosol)

44. 2',3'-Cyclic UMP 3'-nucleotidohydrolase, EC 3.1.4.16
   H2O + 2',3'-Cyclic UMP => 3'-UMP  (cytosol)

45. Uridine 3'-monophosphate phosphohydrolase, EC 3.1.3.6
   H2O + 3'-UMP => Phosphate + H+ + Uridine  (cytosol)

46. 2',3'-Cyclic CMP 3'-nucleotidohydrolase, EC 3.1.4.16
   H2O + 2',3'-Cyclic CMP => 3'-CMP  (cytosol)

47. Cytidine 3'-phosphate phosphohydrolase, EC 3.1.3.6
   H2O + 3'-CMP => Phosphate + H+ + Cytidine  (cytosol)

48. Ribonucleotide reductase: UTP, EC 1.17.4.2
   UTP + trdrd => H2O + dUTP + trdox  (cytosol)

49. dUTP nucleotidohydrolase, EC 3.6.1.19, 3.6.1.23
   H2O + dUTP => PPi + dUMP  (cytosol)

50. TRDR, EC 1.6.4.5, 1.8.1.9
   NADP + trdrd => NADPH + H+ + trdox  (cytosol)

51. 2'-Deoxyuridine 5'-diphosphate:oxidized-thioredoxin, EC 1.17.4.1
   UDP + trdrd => H2O + dUDP + trdox  (cytosol)